Pathway: Biosynthesis of amino acids - Methanotorris igneus
KEGG pathway mig01230
Organism: Methanotorris igneus (Prokaryotes > Archaea > Methanobacteriota > Methanotorris)
Projected from a reference pathway through KEGG orthologs, so not all of it need apply to this organism.
Only part of this genome's gene assignments is listed here.
Class: Pathway map

## Tryptophan biosynthesis, chorismate => tryptophan (module M00023, complete in this genome)
(1) Chorismate => Anthranilate. Chorismate + Ammonia <=> Anthranilate + Pyruvate + H2O (R00985, EC 4.1.3.27). Catalysed by anthranilate synthase component I: Metig_0632. Alternatively: Chorismate + L-Glutamine <=> Anthranilate + Pyruvate + L-Glutamate (R00986, EC 4.1.3.27). Catalysed by anthranilate synthase component I: Metig_0632.
(2) Anthranilate => N-(5-Phospho-D-ribosyl)anthranilate. Reaction R01073.
(3) N-(5-Phospho-D-ribosyl)anthranilate => 1-(2-Carboxyphenylamino)-1-deoxy-D-ribulose 5-phosphate. Reaction R03509.
(4) 1-(2-Carboxyphenylamino)-1-deoxy-D-ribulose 5-phosphate => Indoleglycerol phosphate. Reaction R03508.
(5) Indoleglycerol phosphate => L-Tryptophan. L-Serine + Indoleglycerol phosphate <=> L-Tryptophan + D-Glyceraldehyde 3-phosphate + H2O (R02722, EC 4.2.1.20). Catalysed by tryptophan synthase alpha chain: Metig_1538.

## Ornithine biosynthesis, glutamate => ornithine (module M00028, complete in this genome)
(1) L-Glutamate => N-Acetyl-L-glutamate. Reaction R00259.
(2) N-Acetyl-L-glutamate => N-Acetyl-L-glutamate 5-phosphate. ATP + N-Acetyl-L-glutamate <=> ADP + N-Acetyl-L-glutamate 5-phosphate (R02649, EC 2.7.2.8). Catalysed by acetylglutamate kinase: Metig_1288.
(3) N-Acetyl-L-glutamate 5-phosphate => N-Acetyl-L-glutamate 5-semialdehyde. Reaction R03443.
(4) N-Acetyl-L-glutamate 5-semialdehyde => N-Acetylornithine. N-Acetylornithine + 2-Oxoglutarate <=> N-Acetyl-L-glutamate 5-semialdehyde + L-Glutamate (R02283, EC 2.6.1.11). Catalysed by acetylornithine/N-succinyldiaminopimelate aminotransferase: Metig_1182.
(5) N-Acetylornithine => L-Ornithine. N-Acetylornithine + H2O <=> Acetate + L-Ornithine (R00669, EC 3.5.1.16). Catalysed by acetylornithine deacetylase: Metig_1228.

## Pentose phosphate pathway, non-oxidative phase, fructose-6P => ribose-5P (module M00007, complete in this genome)
(1) D-Fructose 6-phosphate + D-Glyceraldehyde 3-phosphate <=> D-Erythrose 4-phosphate + D-Xylulose 5-phosphate. Reaction R01067.
(2) D-Erythrose 4-phosphate + D-Fructose 6-phosphate <=> Sedoheptulose 7-phosphate + D-Glyceraldehyde 3-phosphate. Sedoheptulose 7-phosphate + D-Glyceraldehyde 3-phosphate <=> D-Erythrose 4-phosphate + D-Fructose 6-phosphate (R08575, EC 2.2.1.2). Catalysed by transaldolase: Metig_0188.
(3) Sedoheptulose 7-phosphate + D-Glyceraldehyde 3-phosphate <=> D-Ribose 5-phosphate + D-Xylulose 5-phosphate. Reaction R01641.
(4) D-Xylulose 5-phosphate <=> D-Ribulose 5-phosphate. D-Ribulose 5-phosphate <=> D-Xylulose 5-phosphate (R01529, EC 5.1.3.1). Catalysed by ribulose-phosphate 3-epimerase: Metig_0683.
(5) D-Ribulose 5-phosphate <=> D-Ribose 5-phosphate. D-Ribose 5-phosphate <=> D-Ribulose 5-phosphate (R01056, EC 5.3.1.6). Catalysed by ribose 5-phosphate isomerase A: Metig_1322.

## Pentose phosphate pathway, archaea, fructose-6P => ribose-5P (module M00580, complete in this genome)
(1) D-Fructose 6-phosphate <=> D-arabino-Hex-3-ulose 6-phosphate. D-arabino-Hex-3-ulose 6-phosphate <=> D-Fructose 6-phosphate (R05339, EC 5.3.1.27). Catalysed by 6-phospho-3-hexuloisomerase: Metig_1088.
(2) D-arabino-Hex-3-ulose 6-phosphate <=> D-Ribulose 5-phosphate. D-Ribulose 5-phosphate + Formaldehyde <=> D-arabino-Hex-3-ulose 6-phosphate (R05338, EC 4.1.2.43). Catalysed by 3-hexulose-6-phosphate synthase: Metig_0604; bifunctional enzyme Fae/Hps: Metig_0664.
(3) D-Ribulose 5-phosphate <=> D-Ribose 5-phosphate. Reaction R01056 (Metig_1322), as in step 5 of module M00007.

## Isoleucine biosynthesis, pyruvate => 2-oxobutanoate (module M00535, complete in this genome)
(1) Pyruvate => (R)-2-Methylmalate. Reaction R07399.
(2) (R)-2-Methylmalate => 2-Methylmaleate. (R)-2-Methylmalate <=> 2-Methylmaleate + H2O (R03896, EC 4.2.1.35). Catalysed by 3-isopropylmalate/(R)-2-methylmalate dehydratase small subunit: Metig_0122.
(3) 2-Methylmaleate => D-erythro-3-Methylmalate. 2-Methylmaleate + H2O <=> D-erythro-3-Methylmalate (R03898, EC 4.2.1.35). Catalysed by 3-isopropylmalate/(R)-2-methylmalate dehydratase small subunit: Metig_0122.
(4) D-erythro-3-Methylmalate => 2-Oxobutanoate. Reaction R00994.

## Histidine biosynthesis, PRPP => histidine (module M00026, partly present)
(1) 5-Phospho-alpha-D-ribose 1-diphosphate => 1-(5-Phospho-D-ribosyl)-ATP. 1-(5-Phospho-D-ribosyl)-ATP + Diphosphate <=> ATP + 5-Phospho-alpha-D-ribose 1-diphosphate (R01071, EC 2.4.2.17). Catalysed by ATP phosphoribosyltransferase: Metig_1776.
(2) 1-(5-Phospho-D-ribosyl)-ATP => Phosphoribosyl-AMP. Reaction R04035.
(3) Phosphoribosyl-AMP => 5-(5-Phospho-D-ribosylaminoformimino)-1-(5-phosphoribosyl)-imidazole-4-carboxamide. Phosphoribosyl-AMP + H2O <=> 5-(5-Phospho-D-ribosylaminoformimino)-1-(5-phosphoribosyl)-imidazole-4-carboxamide (R04037, EC 3.5.4.19). Catalysed by phosphoribosyl-AMP cyclohydrolase: Metig_1451.
(4) 5-(5-Phospho-D-ribosylaminoformimino)-1-(5-phosphoribosyl)-imidazole-4-carboxamide <=> N-(5'-Phospho-D-1'-ribulosylformimino)-5-amino-1-(5''-phospho-D-ribosyl)-4-imidazolecarboxamide (R04640, EC 5.3.1.16). Catalysed by phosphoribosylformimino-5-aminoimidazole carboxamide ribotide isomerase: Metig_0128.
(5) N-(5'-Phospho-D-1'-ribulosylformimino)-5-amino-1-(5''-phospho-D-ribosyl)-4-imidazolecarboxamide => D-erythro-1-(Imidazol-4-yl)glycerol 3-phosphate. N-(5'-Phospho-D-1'-ribulosylformimino)-5-amino-1-(5''-phospho-D-ribosyl)-4-imidazolecarboxamide + L-Glutamine <=> D-erythro-1-(Imidazol-4-yl)glycerol 3-phosphate + 1-(5'-Phosphoribosyl)-5-amino-4-imidazolecarboxamide + L-Glutamate (R04558, EC 4.3.2.10). Catalysed by imidazole glycerol-phosphate synthase subunit HisF: Metig_1001; imidazole glycerol-phosphate synthase subunit HisH: Metig_0945.
(6) D-erythro-1-(Imidazol-4-yl)glycerol 3-phosphate => 3-(Imidazol-4-yl)-2-oxopropyl phosphate. Reaction R03457.
(7) 3-(Imidazol-4-yl)-2-oxopropyl phosphate => L-Histidinol phosphate. L-Histidinol phosphate + 2-Oxoglutarate <=> 3-(Imidazol-4-yl)-2-oxopropyl phosphate + L-Glutamate (R03243, EC 2.6.1.9). Catalysed by histidinol-phosphate aminotransferase: Metig_1434.
(8) L-Histidinol phosphate => L-Histidinol. Reaction R03013.
(9) L-Histidinol => L-Histidinal. L-Histidinol + NAD+ <=> L-Histidinal + NADH + H+ (R03012, EC 1.1.1.23). Catalysed by histidinol dehydrogenase: Metig_0569.
(10) L-Histidinal => L-Histidine. L-Histidinal + H2O + NAD+ <=> L-Histidine + NADH + H+ (R01163, EC 1.1.1.23). Catalysed by histidinol dehydrogenase: Metig_0569.

## Threonine biosynthesis, aspartate => homoserine => threonine (module M00018, partly present)
(1) L-Aspartate => 4-Phospho-L-aspartate. ATP + L-Aspartate <=> ADP + 4-Phospho-L-aspartate (R00480, EC 2.7.2.4). Catalysed by aspartate kinase: Metig_1314.
(2) 4-Phospho-L-aspartate => L-Aspartate 4-semialdehyde. L-Aspartate 4-semialdehyde + Orthophosphate + NADP+ <=> 4-Phospho-L-aspartate + NADPH + H+ (R02291, EC 1.2.1.11). Catalysed by aspartate-semialdehyde dehydrogenase: Metig_0651.
(3) L-Aspartate 4-semialdehyde => L-Homoserine. Reaction R01773 or R01775.
(4) L-Homoserine => O-Phospho-L-homoserine. ATP + L-Homoserine <=> ADP + O-Phospho-L-homoserine (R01771, EC 2.7.1.39). Catalysed by homoserine kinase: Metig_1457.
(5) O-Phospho-L-homoserine => L-Threonine. O-Phospho-L-homoserine + H2O <=> L-Threonine + Orthophosphate (R01466, EC 4.2.3.1). Catalysed by threonine synthase: Metig_0121.

## Serine biosynthesis, glycerate-3P => serine (module M00020, partly present)
(1) 3-Phospho-D-glycerate <=> 3-Phosphonooxypyruvate. 3-Phospho-D-glycerate + NAD+ <=> 3-Phosphonooxypyruvate + NADH + H+ (R01513, EC 1.1.1.95). Catalysed by D-3-phosphoglycerate dehydrogenase / 2-oxoglutarate reductase: Metig_0635.
(2) 3-Phosphonooxypyruvate <=> O-Phospho-L-serine. Reaction R04173.
(3) O-Phospho-L-serine => L-Serine. O-Phospho-L-serine + H2O <=> L-Serine + Orthophosphate (R00582, EC 3.1.3.3). Catalysed by phosphoserine phosphatase: Metig_0339.

## Further reactions
- Pyruvate => (S)-2-Acetolactate. (S)-2-Acetolactate + CO2 <=> 2 Pyruvate (R00226, EC 2.2.1.6). Catalysed by acetolactate synthase I/II/III large subunit: Metig_0705; acetolactate synthase I/III small subunit: Metig_0704.
- (R)-2,3-Dihydroxy-3-methylbutanoate => 3-Methyl-2-oxobutanoic acid. (R)-2,3-Dihydroxy-3-methylbutanoate <=> 3-Methyl-2-oxobutanoic acid + H2O (R04441, EC 4.2.1.9). Catalysed by dihydroxy-acid dehydratase: Metig_0381.
- 2-Oxobutanoate => (S)-2-Aceto-2-hydroxybutanoate. Pyruvate + 2-Oxobutanoate <=> (S)-2-Aceto-2-hydroxybutanoate + CO2 (R08648, EC 2.2.1.6). Catalysed by acetolactate synthase I/II/III large subunit: Metig_0705; acetolactate synthase I/III small subunit: Metig_0704.
- (R)-2,3-Dihydroxy-3-methylpentanoate => (S)-3-Methyl-2-oxopentanoic acid. (R)-2,3-Dihydroxy-3-methylpentanoate <=> (S)-3-Methyl-2-oxopentanoic acid + H2O (R05070, EC 4.2.1.9). Catalysed by dihydroxy-acid dehydratase: Metig_0381.
- LL-2,6-Diaminoheptanedioate <=> meso-2,6-Diaminoheptanedioate (R02735, EC 5.1.1.7). Catalysed by diaminopimelate epimerase: Metig_0084.
- N-Succinyl-2-L-amino-6-oxoheptanedioate => N-Succinyl-LL-2,6-diaminoheptanedioate. N-Succinyl-LL-2,6-diaminoheptanedioate + 2-Oxoglutarate <=> N-Succinyl-2-L-amino-6-oxoheptanedioate + L-Glutamate (R04475, EC 2.6.1.17). Catalysed by acetylornithine/N-succinyldiaminopimelate aminotransferase: Metig_1182.
- N-Acetyl-L-citrulline => L-Citrulline. N-Acetyl-L-citrulline + H2O <=> Acetate + L-Citrulline (R09107, EC 3.5.1.16). Catalysed by acetylornithine deacetylase: Metig_1228.
- Glycerone phosphate <=> D-Glyceraldehyde 3-phosphate. D-Glyceraldehyde 3-phosphate <=> Glycerone phosphate (R01015, EC 5.3.1.1). Catalysed by triosephosphate isomerase (TIM): Metig_0363.
- 3-Phospho-D-glycerate <=> 2-Phospho-D-glycerate. 2-Phospho-D-glycerate <=> 3-Phospho-D-glycerate (R01518, EC 5.4.2.12). Catalysed by 2,3-bisphosphoglycerate-independent phosphoglycerate mutase: Metig_1276, Metig_1760.
- 2-Phospho-D-glycerate <=> Phosphoenolpyruvate. 2-Phospho-D-glycerate <=> Phosphoenolpyruvate + H2O (R00658, EC 4.2.1.11). Catalysed by enolase 1/2/3: Metig_0824.
- 2-Oxoglutarate + Acetyl-CoA => (R)-2-Hydroxybutane-1,2,4-tricarboxylate. Acetyl-CoA + H2O + 2-Oxoglutarate <=> (R)-2-Hydroxybutane-1,2,4-tricarboxylate + CoA (R00271, EC 2.3.3.14). Catalysed by methanogen homocitrate synthase: Metig_0696.
- (R)-2-Hydroxybutane-1,2,4-tricarboxylate => (Z)-But-1-ene-1,2,4-tricarboxylate. (R)-2-Hydroxybutane-1,2,4-tricarboxylate <=> (Z)-But-1-ene-1,2,4-tricarboxylate + H2O (R03444, EC 4.2.1.114). Catalysed by methanogen homoaconitase large subunit: Metig_0807; methanogen homoaconitase small subunit: Metig_0050, Metig_1570.
- (Z)-But-1-ene-1,2,4-tricarboxylate => Homoisocitrate. Homoisocitrate <=> (Z)-But-1-ene-1,2,4-tricarboxylate + H2O (R04371, EC 4.2.1.114). Catalysed by methanogen homoaconitase large subunit: Metig_0807; methanogen homoaconitase small subunit: Metig_0050, Metig_1570.
- (R)-2-Hydroxybutane-1,2,4-tricarboxylate <=> Homoisocitrate (R09720, EC 4.2.1.114). Catalysed by methanogen homoaconitase large subunit: Metig_0807; methanogen homoaconitase small subunit: Metig_0050, Metig_1570.
- Homoisocitrate => 2-Oxoadipate. Homoisocitrate + NAD+ <=> 2-Oxoadipate + CO2 + NADH + H+ (R01934, EC 1.1.1.87). Catalysed by methanogen homoisocitrate dehydrogenase: Metig_0040.
- L-Glutamate => LysW-L-glutamate. L-Glutamate + alpha-Aminoadipate carrier protein LysW + ATP <=> LysW-L-glutamate + ADP + Orthophosphate (R10929, EC 6.3.2.60). Catalysed by glutamate---[amino group carrier protein] ligase: Metig_0633.
- D-Fructose 1,6-bisphosphate <=> D-Glyceraldehyde 3-phosphate. D-Fructose 1,6-bisphosphate <=> Glycerone phosphate + D-Glyceraldehyde 3-phosphate (R01068, EC 4.1.2.13). Catalysed by fructose 1,6-bisphosphate aldolase/phosphatase: Metig_0395; fructose-bisphosphate aldolase / 6-deoxy-5-ketofructose 1-phosphate synthase: Metig_0068; fructose-bisphosphate aldolase / 2-amino-3,7-dideoxy-D-threo-hept-6-ulosonate synthase: Metig_0643.
- Phenylpyruvate => L-Phenylalanine. L-Phenylalanine + 2-Oxoglutarate <=> Phenylpyruvate + L-Glutamate (R00694, EC 2.6.1.1, 2.6.1.9). Catalysed by aspartate aminotransferase: Metig_0044; histidinol-phosphate aminotransferase: Metig_1434.
- 3-(4-Hydroxyphenyl)pyruvate => L-Tyrosine. L-Tyrosine + 2-Oxoglutarate <=> 3-(4-Hydroxyphenyl)pyruvate + L-Glutamate (R00734, EC 2.6.1.1, 2.6.1.9). Catalysed by aspartate aminotransferase: Metig_0044; histidinol-phosphate aminotransferase: Metig_1434.
- Pyruvate => Oxaloacetate. ATP + Pyruvate + HCO3- <=> ADP + Orthophosphate + Oxaloacetate (R00344, EC 6.4.1.1). Catalysed by pyruvate carboxylase subunit A: Metig_1368.
- 3-Methyl-2-oxobutanoic acid => alpha-Isopropylmalate. alpha-Isopropylmalate + CoA <=> Acetyl-CoA + 3-Methyl-2-oxobutanoic acid + H2O (R01213, EC 2.3.3.13). Catalysed by 2-isopropylmalate synthase: Metig_1057.
- alpha-Isopropylmalate => (2R,3S)-3-Isopropylmalate. (2R,3S)-3-Isopropylmalate <=> alpha-Isopropylmalate (R10170, EC 4.2.1.33). Catalysed by 3-isopropylmalate/(R)-2-methylmalate dehydratase small subunit: Metig_0122.
- L-Aspartate <=> Oxaloacetate. L-Aspartate + 2-Oxoglutarate <=> Oxaloacetate + L-Glutamate (R00355, EC 2.6.1.1). Catalysed by aspartate aminotransferase: Metig_0044.
- Glycine <=> L-Serine. 5,10-Methylenetetrahydrofolate + Glycine + H2O <=> Tetrahydrofolate + L-Serine (R00945, EC 2.1.2.1). Catalysed by glycine hydroxymethyltransferase: Metig_0039.
- D-Fructose 6-phosphate <=> D-Fructose 1,6-bisphosphate. ADP + D-Fructose 6-phosphate <=> AMP + D-Fructose 1,6-bisphosphate (R05805, EC 2.7.1.146). Catalysed by ADP-dependent phosphofructokinase/glucokinase: Metig_1734.
- L-Histidinol => L-Histidine. L-Histidinol + 2 NAD+ + H2O <=> L-Histidine + 2 NADH + 2 H+ (R01158, EC 1.1.1.23). Catalysed by histidinol dehydrogenase: Metig_0569.

## Modules complete in this genome
- Lysine biosynthesis, DAP aminotransferase pathway, aspartate => lysine (M00527)
- Valine/isoleucine biosynthesis, pyruvate => valine / 2-oxobutanoate => isoleucine (M00019)
- Tryptophan biosynthesis, chorismate => tryptophan (M00023)
- Ornithine biosynthesis, glutamate => ornithine (M00028)
- Pentose phosphate pathway, non-oxidative phase, fructose-6P => ribose-5P (M00007)
- Isoleucine biosynthesis, pyruvate => 2-oxobutanoate (M00535)
- 2-Oxocarboxylic acid chain extension, 2-oxoglutarate => 2-oxoadipate => 2-oxopimelate => 2-oxosuberate (M00608)
- Pentose phosphate pathway, archaea, fructose-6P => ribose-5P (M00580)
- Leucine biosynthesis, 2-oxoisovalerate => 2-oxoisocaproate (M00432)
